bin_41 (msysbio/microbetag): Cofactor and Prosthetic Group Biosynthesis
Organism: an organism or community that the file does not name
101 reactions and 85 genes.
The model file names no subsystems; reactions are grouped by the subsystem or pathway that their identifiers have in BiGG, VMH, KEGG or MetaCyc, so a group may be only a fragment of its pathway.

1. 4-amino-4-deoxychorismate synthase, EC 2.6.1.85
   Chorismate + L-Glutamine => 4-amino-4-deoxychorismate + L-Glutamate  (cytosol)
   Genes: SCN18_26_2_15_R1_F_scaffold_139_2323_2892__ or SCN18_26_2_15_R1_F_scaffold_77_109211_111094__

2. 4-aminobenzoate synthase, EC 4.1.3.38
   4-amino-4-deoxychorismate => 4-Aminobenzoate + H+ + Pyruvate  (cytosol)
   Genes: SCN18_26_2_15_R1_F_scaffold_54_123673_124761__ or SCN18_26_2_15_R1_F_scaffold_77_109211_111094__

3. Dihydropteroate synthase, EC 2.5.1.15
   4-Aminobenzoate + 6-hydroxymethyl-dihydropterin pyrophosphate => Dihydropteroate + Diphosphate  (cytosol)

4. Dihydrofolate synthase, EC 6.3.2.12, 6.3.2.17
   ATP + Dihydropteroate + L-Glutamate => ADP + 7,8-Dihydrofolate + H+ + Phosphate  (cytosol)
   Genes: SCN18_26_2_15_R1_F_scaffold_462_25714_27093__ or SCN18_26_2_15_R1_F_scaffold_65_77028_78416__

5. Dihydrofolate reductase, EC 1.5.1.3
   7,8-Dihydrofolate + H+ + Nicotinamide adenine dinucleotide phosphate - reduced <=> Nicotinamide adenine dinucleotide phosphate + 5,6,7,8-Tetrahydrofolate  (cytosol)
   Genes: SCN18_26_2_15_R1_F_scaffold_10_112719_113588__ or SCN18_26_2_15_R1_F_scaffold_77_175708_176478__

6. 1-deoxy-D-xylulose 5-phosphate synthase, EC 2.2.1.7
   Glyceraldehyde 3-phosphate + H+ + Pyruvate => CO2 + 1-deoxy-D-xylulose 5-phosphate  (cytosol)
   Genes: SCN18_26_2_15_R1_F_scaffold_201_19285_21192__

7. 1-deoxy-D-xylulose reductoisomerase, EC 1.1.1.267
   1-deoxy-D-xylulose 5-phosphate + H+ + Nicotinamide adenine dinucleotide phosphate - reduced => 2-C-methyl-D-erythritol 4-phosphate + Nicotinamide adenine dinucleotide phosphate  (cytosol)
   Genes: SCN18_26_2_15_R1_F_scaffold_109_116582_117808__

8. 2-C-methyl-D-erythritol 4-phosphate cytidylyltransferase, EC 2.7.7.60
   2-C-methyl-D-erythritol 4-phosphate + CTP + H+ => 4-(cytidine 5'-diphospho)-2-C-methyl-D-erythritol + Diphosphate  (cytosol)
   Genes: SCN18_26_2_15_R1_F_scaffold_201_67811_69187__

9. 4-(cytidine 5'-diphospho)-2-C-methyl-D-erythritol kinase, EC 2.7.1.148
   4-(cytidine 5'-diphospho)-2-C-methyl-D-erythritol + ATP => 2-phospho-4-(cytidine 5'-diphospho)-2-C-methyl-D-erythritol + ADP + H+  (cytosol)
   Genes: SCN18_26_2_15_R1_F_scaffold_85_123479_124363__

10. 2-C-methyl-D-erythritol 2,4-cyclodiphosphate synthase, EC 4.6.1.12
   2-phospho-4-(cytidine 5'-diphospho)-2-C-methyl-D-erythritol => 2-C-methyl-D-erythritol 2,4-cyclodiphosphate + CMP  (cytosol)
   Genes: SCN18_26_2_15_R1_F_scaffold_201_67811_69187__

11. Thiazole phosphate synthesis
   ATP + L-Cysteine + 1-deoxy-D-xylulose 5-phosphate + L-Tyrosine => 4-Hydroxy-benzyl alcohol + 4-Methyl-5-(2-phosphoethyl)-thiazole + L-Alanine + AMP + CO2 + H2O + H+ + Diphosphate  (cytosol)
   Genes: SCN18_26_2_15_R1_F_scaffold_47_216608_217771__

12. Thiamine-phosphate diphosphorylase, EC 2.5.1.3
   2-Methyl-4-amino-5-hydroxymethylpyrimidine diphosphate + 4-Methyl-5-(2-phosphoethyl)-thiazole + H+ => Diphosphate + Thiamin monophosphate  (cytosol)

13. Alanine transaminase
   L-Alanine + Pyridoxal 5'-phosphate => Pyridoxamine 5'-phosphate + Pyruvate  (cytosol)
   Genes: SCN18_26_2_15_R1_F_scaffold_47_252063_253364__ or SCN18_26_2_15_R1_F_scaffold_54_56888_58276__

14. Glutamyl-tRNA synthetase, EC 6.1.1.17, 6.1.1.24
   ATP + L-Glutamate + TRNA (Glu) => AMP + L-Glutamyl-tRNA(Glu) + Diphosphate  (cytosol)
   Genes: SCN18_26_2_15_R1_F_scaffold_79_7474_9096__

15. Glutamyl-tRNA reductase, EC 1.2.1.70
   L-Glutamyl-tRNA(Glu) + H+ + Nicotinamide adenine dinucleotide phosphate - reduced => L-Glutamate 1-semialdehyde + Nicotinamide adenine dinucleotide phosphate + TRNA (Glu)  (cytosol)
   Genes: SCN18_26_2_15_R1_F_scaffold_10_671543_672850__

16. Glutamate-1-semialdehyde aminotransferase, EC 5.4.3.8
   L-Glutamate 1-semialdehyde <=> 5-Amino-4-oxopentanoate  (cytosol)
   Genes: SCN18_26_2_15_R1_F_scaffold_10_668531_669946__ or SCN18_26_2_15_R1_F_scaffold_10_675568_676872__

17. Porphobilinogen synthase, EC 4.2.1.24
   2 5-Amino-4-oxopentanoate => 2 H2O + H+ + Porphobilinogen  (cytosol)
   Genes: SCN18_26_2_15_R1_F_scaffold_10_676990_678006__

18. Hydroxymethylbilane synthase, EC 2.5.1.61, 4.3.1.8
   H2O + 4 Porphobilinogen => Hydroxymethylbilane + 4 Ammonium  (cytosol)
   Genes: SCN18_26_2_15_R1_F_scaffold_10_672837_673817__

19. Uroporphyrinogen-III synthase, EC 4.2.1.75
   Hydroxymethylbilane => H2O + Uroporphyrinogen III  (cytosol)
   Genes: SCN18_26_2_15_R1_F_scaffold_10_673835_674656__

20. Uroporphyrinogen methyltransferase, EC 2.1.1.107
   2 S-Adenosyl-L-methionine + Uroporphyrinogen III => 2 S-Adenosyl-L-homocysteine + Dihydrosirohydrochlorin + H+  (cytosol)
   Genes: SCN18_26_2_15_R1_F_scaffold_10_673835_674656__

21. Sirohydrochlorin dehydrogenase (NAD), EC 1.3.1.76
   Dihydrosirohydrochlorin + Nicotinamide adenine dinucleotide => H+ + Nicotinamide adenine dinucleotide - reduced + Sirohydrochlorin  (cytosol)

22. Sirohydrochlorin ferrochelatase, EC 4.99.1.4
   Fe2+ + Sirohydrochlorin => 3 H+ + Siroheme  (cytosol)

23. Uroporphyrinogen decarboxylase (uroporphyrinogen III), EC 4.1.1.37
   4 H+ + Uroporphyrinogen III => 4 CO2 + Coproporphyrinogen III  (cytosol)
   Genes: SCN18_26_2_15_R1_F_scaffold_228_50630_51685__

24. Coproporphyrinogen oxidase (O2 required), EC 1.3.3.3
   Coproporphyrinogen III + 2 H+ + O2 => 2 CO2 + 2 H2O + Protoporphyrinogen IX  (cytosol)

25. Protoporphyrinogen oxidase (aerobic), EC 1.3.3.4
   1.5 O2 + Protoporphyrinogen IX => 3 H2O + Protoporphyrin  (cytosol)
   Genes: SCN18_26_2_15_R1_F_scaffold_228_52667_54034__ or SCN18_26_2_15_R1_F_scaffold_47_170308_171180__

26. Ferrochelatase, EC 4.99.1.1
   Fe2+ + Protoporphyrin => 2 H+ + Protoheme  (cytosol)
   Genes: SCN18_26_2_15_R1_F_scaffold_155_83826_85220__ or SCN18_26_2_15_R1_F_scaffold_77_143033_143986__

27. Heme O synthase, EC 2.5.1.-
   Farnesyl diphosphate + H2O + Protoheme => Heme O C49H56FeN4O5 + Diphosphate  (cytosol)
   Genes: SCN18_26_2_15_R1_F_scaffold_47_227659_229587__

28. O-Phospho-4-hydroxy-L-threonine:2-oxoglutarate aminotransferase, EC 2.6.1.52
   L-Glutamate + 2-Oxo-3-hydroxy-4-phosphobutanoate <=> 2-Oxoglutarate + O-Phospho-4-hydroxy-L-threonine  (cytosol)
   Genes: SCN18_26_2_15_R1_F_scaffold_139_37446_38579__

29. Pyridoxal 5-phosphate synthase, EC 4.3.3.6
   Glyceraldehyde 3-phosphate + L-Glutamine + D-Ribulose 5-phosphate <=> L-Glutamate + 3 H2O + H+ + Phosphate + Pyridoxal 5'-phosphate  (cytosol)
   Genes: SCN18_26_2_15_R1_F_scaffold_63_233676_234632__ or (SCN18_26_2_15_R1_F_scaffold_63_232971_233651__ and SCN18_26_2_15_R1_F_scaffold_63_233676_234632__)

30. D-alanine transaminase
   D-Alanine + Pyridoxal 5'-phosphate => Pyridoxamine 5'-phosphate + Pyruvate  (cytosol)
   Genes: SCN18_26_2_15_R1_F_scaffold_47_252063_253364__ or SCN18_26_2_15_R1_F_scaffold_54_56888_58276__

31. Pyridoxal 5-phosphate phosphatase, EC 3.1.3.74
   H2O + Pyridoxal 5'-phosphate => Phosphate + Pyridoxal  (cytosol)
   Genes: SCN18_26_2_15_R1_F_scaffold_77_212561_213367__

32. Pyridoxal kinase, EC 2.7.1.35
   ATP + Pyridoxal => ADP + H+ + Pyridoxal 5'-phosphate  (cytosol)

33. Adenosyl cobinamide kinase, EC 2.7.1.156
   Adenosyl cobinamide + ATP => Adenosyl cobinamide phosphate + ADP + H+  (cytosol)
   Genes: SCN18_26_2_15_R1_F_scaffold_100_98845_99504__

34. 4-amino-2-methyl-5-phosphomethylpyrimidine synthetase
   5-amino-1-(5-phospho-D-ribosyl)imidazole + H2O + Nicotinamide adenine dinucleotide => 4-Amino-2-methyl-5-phosphomethylpyrimidine + 2 Formate + 3 H+ + Nicotinamide adenine dinucleotide - reduced  (cytosol)

35. Phosphomethylpyrimidine kinase, EC 2.7.4.7
   4-Amino-2-methyl-5-phosphomethylpyrimidine + ATP => 2-Methyl-4-amino-5-hydroxymethylpyrimidine diphosphate + ADP  (cytosol)

36. L-aspartate oxidase
   L-Aspartate + Ubiquinone-8 => H+ + Iminoaspartate + Ubiquinol-8  (cytosol)
   Genes: SCN18_26_2_15_R1_F_scaffold_63_22855_24444__

37. Quinolinate synthase, EC 2.5.1.72
   Dihydroxyacetone phosphate + Iminoaspartate => 2 H2O + Phosphate + Quinolinate  (cytosol)
   Genes: SCN18_26_2_15_R1_F_scaffold_10_278470_279765__

38. Nicotinate-nucleotide diphosphorylase (carboxylating), EC 2.4.2.19
   2 H+ + 5-Phospho-alpha-D-ribose 1-diphosphate + Quinolinate => CO2 + Nicotinate D-ribonucleotide + Diphosphate  (cytosol)
   Genes: SCN18_26_2_15_R1_F_scaffold_223_34125_35042__

39. L-aspartate oxidase, EC 1.5.99
   L-Aspartate + Fumarate => H+ + Iminoaspartate + Succinate  (cytosol)
   Genes: SCN18_26_2_15_R1_F_scaffold_63_22855_24444__

40. L-aspartate oxidase, EC 1.4.3.16
   L-Aspartate + O2 => Hydrogen peroxide + H+ + Iminoaspartate  (cytosol)
   Genes: SCN18_26_2_15_R1_F_scaffold_63_22855_24444__

41. Chorismate pyruvate lyase, EC 4.1.3.40
   Chorismate => 4-Hydroxybenzoate + Pyruvate  (cytosol)

42. Hydroxybenzoate octaprenyltransferase, EC 2.5.1.39
   4-Hydroxybenzoate + All-trans-Octaprenyl diphosphate => 3-Octaprenyl-4-hydroxybenzoate + Diphosphate  (cytosol)

43. Octaprenyl-hydroxybenzoate decarboxylase, EC 4.1.1.98
   3-Octaprenyl-4-hydroxybenzoate + H+ => 2-Octaprenylphenol + CO2  (cytosol)
   Genes: SCN18_26_2_15_R1_F_scaffold_49_27250_28677__

44. 2-Octaprenylphenol hydroxylase
   2-Octaprenylphenol + 0.5 O2 => 2-Octaprenyl-6-hydroxyphenol  (cytosol)
   Genes: SCN18_26_2_15_R1_F_scaffold_77_24031_25707__

45. 1-hydroxy-2-methyl-2-(E)-butenyl 4-diphosphate reductase (dmpp), EC 1.17.1.2
   1-hydroxy-2-methyl-2-(E)-butenyl 4-diphosphate + H+ + Nicotinamide adenine dinucleotide - reduced => Dimethylallyl diphosphate + H2O + Nicotinamide adenine dinucleotide  (cytosol)
   Genes: SCN18_26_2_15_R1_F_scaffold_63_406785_407675__ or SCN18_26_2_15_R1_F_scaffold_63_413392_414669__

46. Dimethylallyltranstransferase, EC 2.5.1.1
   Dimethylallyl diphosphate + Isopentenyl diphosphate => Geranyl diphosphate + Diphosphate  (cytosol)
   Genes: SCN18_26_2_15_R1_F_scaffold_230_18064_19173__

47. Geranyltranstransferase, EC 2.5.1.10
   Geranyl diphosphate + Isopentenyl diphosphate => Farnesyl diphosphate + Diphosphate  (cytosol)

48. Octaprenyl pyrophosphate synthase, EC 2.5.1.90
   Farnesyl diphosphate + 5 Isopentenyl diphosphate => All-trans-Octaprenyl diphosphate + 5 Diphosphate  (cytosol)

49. 1,4-dihydroxy-2-naphthoate octaprenyltransferase
   1,4-Dihydroxy-2-naphthoate + All-trans-Octaprenyl diphosphate => 2-Demethylmenaquinone 8 + CO2 + H+ + Diphosphate  (cytosol)
   Genes: SCN18_26_2_15_R1_F_scaffold_115_31218_32123__

50. S-adenosylmethione:2-demethylmenaquinone methyltransferase
   2-Demethylmenaquinone 8 + S-Adenosyl-L-methionine => S-Adenosyl-L-homocysteine + H+ + Menaquinone 8  (cytosol)
   Genes: SCN18_26_2_15_R1_F_scaffold_115_107493_108275__

51. L-aspartate oxidase
   L-Aspartate + Menaquinone 8 => H+ + Iminoaspartate + Menaquinol 8  (cytosol)
   Genes: SCN18_26_2_15_R1_F_scaffold_63_22855_24444__

52. 1,4-dihydroxy-2-naphthoate octaprenyltransferase, EC 2.5.1.74
   1,4-Dihydroxy-2-naphthoate + H+ + All-trans-Octaprenyl diphosphate => 2-Demethylmenaquinol 8 + CO2 + Diphosphate  (cytosol)
   Genes: SCN18_26_2_15_R1_F_scaffold_115_31218_32123__

53. S-adenosylmethione:2-demthylmenaquinole methyltransferase (menaquinone 8), EC 2.1.1.163
   2-Demethylmenaquinol 8 + S-Adenosyl-L-methionine => S-Adenosyl-L-homocysteine + H+ + Menaquinol 8  (cytosol)
   Genes: SCN18_26_2_15_R1_F_scaffold_115_107493_108275__

54. Undecaprenyl diphosphate synthase, EC 2.5.1.31
   Farnesyl diphosphate + 8 Isopentenyl diphosphate + H+ => 8 Diphosphate + Undecaprenyl diphosphate  (cytosol)
   Genes: SCN18_26_2_15_R1_F_scaffold_232_41250_42065__

55. Isopentenyl-diphosphate D-isomerase, EC 5.3.3.2
   Isopentenyl diphosphate <=> Dimethylallyl diphosphate  (cytosol)
   Genes: SCN18_26_2_15_R1_F_scaffold_201_21258_22439__

56. 1-Deoxy-D-xylulose kinase, EC 2.7.1
   ATP + 1-deoxy-D-xylulose => ADP + 1-deoxy-D-xylulose 5-phosphate + H+  (cytosol)
   Genes: SCN18_26_2_15_R1_F_scaffold_100_183207_184679__

57. Erythrose 4-phosphate dehydrogenase, EC 1.2.1.72
   D-Erythrose 4-phosphate + H2O + Nicotinamide adenine dinucleotide <=> 4-Phospho-D-erythronate + 2 H+ + Nicotinamide adenine dinucleotide - reduced  (cytosol)
   Genes: SCN18_26_2_15_R1_F_scaffold_10_156384_157397__

58. FAD reductase, EC 1.5.1.30, 1.5.1.45
   Flavin adenine dinucleotide oxidized + H+ + Nicotinamide adenine dinucleotide phosphate - reduced => Flavin adenine dinucleotide reduced + Nicotinamide adenine dinucleotide phosphate  (cytosol)
   Genes: SCN18_26_2_15_R1_F_scaffold_10_178383_181877__ or SCN18_26_2_15_R1_F_scaffold_77_214225_217722__

59. Flavin reductase, EC 1.5.1.30, 1.5.1.41
   H+ + Nicotinamide adenine dinucleotide phosphate - reduced + Riboflavin C17H20N4O6 => Nicotinamide adenine dinucleotide phosphate + Reduced riboflavin  (cytosol)
   Genes: SCN18_26_2_15_R1_F_scaffold_10_178383_181877__ or SCN18_26_2_15_R1_F_scaffold_77_214225_217722__

60. R01195
   Reduced ferredoxin + H+ + Nicotinamide adenine dinucleotide phosphate => Oxidized ferredoxin + Nicotinamide adenine dinucleotide phosphate - reduced  (cytosol)
   Genes: SCN18_26_2_15_R1_F_scaffold_228_55568_56986__

61. GDP diphosphokinase, EC 2.7.6.5
   ATP + GDP => AMP + H+ + Guanosine 3',5'-bis(diphosphate)  (cytosol)
   Genes: SCN18_26_2_15_R1_F_scaffold_115_48020_50434__

62. Guanosine-3',5'-bis(diphosphate) 3'-diphosphatase, EC 3.1.7.2
   H2O + Guanosine 3',5'-bis(diphosphate) => GDP + Diphosphate  (cytosol)
   Genes: SCN18_26_2_15_R1_F_scaffold_115_48020_50434__

63. Glutathione oxidoreductase, EC 1.8.1.7
   Oxidized glutathione + H+ + Nicotinamide adenine dinucleotide phosphate - reduced <=> 2 Reduced glutathione + Nicotinamide adenine dinucleotide phosphate  (cytosol)

64. Glutathione hydralase (periplasmic), EC 3.4.19.13
   Reduced glutathione + H2O => Cys Gly + L-Glutamate  (periplasm)
   Genes: SCN18_26_2_15_R1_F_scaffold_48_106384_108084__

65. GTP cyclohydrolase I, EC 3.5.4.16
   GTP + H2O => 2-Amino-4-hydroxy-6-(erythro-1,2,3-trihydroxypropyl)dihydropteridine triphosphate + Formate + H+  (cytosol)
   Genes: SCN18_26_2_15_R1_F_scaffold_142_8995_9744__

66. Dihydroneopterin triphosphate pyrophosphatase, EC 3.6.1.67
   2-Amino-4-hydroxy-6-(erythro-1,2,3-trihydroxypropyl)dihydropteridine triphosphate + H2O => Dihydroneopterin monophosphate + H+ + Diphosphate  (cytosol)
   Genes: SCN18_26_2_15_R1_F_scaffold_100_141614_143254__ or SCN18_26_2_15_R1_F_scaffold_251_61720_64191__ or SCN18_26_2_15_R1_F_scaffold_48_306883_309687__

67. Dihydroneopterin monophosphate dephosphorylase, EC 3.6.1.-
   Dihydroneopterin monophosphate + H2O => Dihydroneopterin + Phosphate  (cytosol)
   Genes: SCN18_26_2_15_R1_F_scaffold_100_141614_143254__ or SCN18_26_2_15_R1_F_scaffold_251_61720_64191__ or SCN18_26_2_15_R1_F_scaffold_48_306883_309687__

68. Dihydroneopterin aldolase reversible, EC 4.1.2.25
   Dihydroneopterin <=> 6-hydroxymethyl dihydropterin + Glycolaldehyde  (cytosol)

69. 6-hydroxymethyl-dihydropterin pyrophosphokinase, EC 2.7.6.3
   6-hydroxymethyl dihydropterin + ATP => 6-hydroxymethyl-dihydropterin pyrophosphate + AMP + H+  (cytosol)
   Genes: SCN18_26_2_15_R1_F_scaffold_139_11094_11723__

70. GTP diphosphokinase, EC 2.7.6.5
   ATP + GTP => AMP + Guanosine 3'-diphosphate 5'-triphosphate + H+  (cytosol)
   Genes: SCN18_26_2_15_R1_F_scaffold_115_48020_50434__

71. Guanosine 3'-diphosphate 5'-triphosphate 3'-diphosphatase, EC 3.1.7.2
   Guanosine 3'-diphosphate 5'-triphosphate + H2O => GTP + Diphosphate  (cytosol)

72. Isochorismate synthase, EC 5.4.4.2
   Chorismate <=> Isochorismate  (cytosol)
   Genes: SCN18_26_2_15_R1_F_scaffold_290_49142_50572__

73. Isochorismatase, EC 3.3.2.1
   H2O + Isochorismate => 2,3-Dihydro-2,3-dihydroxybenzoate + Pyruvate  (cytosol)

74. 2,3-dihydro-2,3-dihydroxybenzoate dehydrogenase, EC 1.3.1.28
   2,3-Dihydro-2,3-dihydroxybenzoate + Nicotinamide adenine dinucleotide <=> 2,3-Dihydroxybenzoate + H+ + Nicotinamide adenine dinucleotide - reduced  (cytosol)
   Genes: SCN18_26_2_15_R1_F_scaffold_10_281392_282177__ or SCN18_26_2_15_R1_F_scaffold_115_58035_58781__

75. 1-hydroxy-2-methyl-2-(E)-butenyl 4-diphosphate reductase (ipdp), EC 1.17.1.2
   1-hydroxy-2-methyl-2-(E)-butenyl 4-diphosphate + H+ + Nicotinamide adenine dinucleotide - reduced => H2O + Isopentenyl diphosphate + Nicotinamide adenine dinucleotide  (cytosol)
   Genes: SCN18_26_2_15_R1_F_scaffold_63_406785_407675__ or SCN18_26_2_15_R1_F_scaffold_63_413392_414669__

76. L threonine kinase, EC 2.7.1.177
   ATP + L-Threonine => ADP + H+ + L-Threonine O-3-phosphate  (cytosol)
   Genes: SCN18_26_2_15_R1_F_scaffold_63_363429_365420__ or SCN18_26_2_15_R1_F_scaffold_79_47906_50014__

77. 3-methyl-2-oxobutanoate hydroxymethyltransferase, EC 2.1.2.11
   3-Methyl-2-oxobutanoate + H2O + 5,10-Methylenetetrahydrofolate => 2-Dehydropantoate + 5,6,7,8-Tetrahydrofolate  (cytosol)
   Genes: SCN18_26_2_15_R1_F_scaffold_49_108534_109394__

78. 2-dehydropantoate 2-reductase, EC 1.1.1.169
   2-Dehydropantoate + H+ + Nicotinamide adenine dinucleotide phosphate - reduced => Nicotinamide adenine dinucleotide phosphate + (R)-Pantoate  (cytosol)
   Genes: SCN18_26_2_15_R1_F_scaffold_10_390497_391480__ or SCN18_26_2_15_R1_F_scaffold_63_375518_376447__ or SCN18_26_2_15_R1_F_scaffold_79_199838_200833__

79. Pantothenate synthase, EC 6.3.2.1
   Beta-Alanine + ATP + (R)-Pantoate => AMP + H+ + (R)-Pantothenate + Diphosphate  (cytosol)
   Genes: SCN18_26_2_15_R1_F_scaffold_142_60217_60972__ or SCN18_26_2_15_R1_F_scaffold_201_5138_6004__

80. Pantothenate kinase, EC 2.7.1.33
   ATP + (R)-Pantothenate => D-4'-Phosphopantothenate + ADP + H+  (cytosol)
   Genes: SCN18_26_2_15_R1_F_scaffold_190_98602_99396__

81. Phosphopantothenate-cysteine ligase, EC 6.3.2.5
   D-4'-Phosphopantothenate + CTP + L-Cysteine => N-((R)-4-Phosphopantothenoyl)-L-cysteine + CMP + H+ + Diphosphate  (cytosol)
   Genes: SCN18_26_2_15_R1_F_scaffold_190_97373_98599__

82. Phosphopantothenoylcysteine decarboxylase, EC 4.1.1.36
   N-((R)-4-Phosphopantothenoyl)-L-cysteine + H+ => CO2 + Pantetheine 4'-phosphate  (cytosol)
   Genes: SCN18_26_2_15_R1_F_scaffold_190_97373_98599__

83. Pantetheine-phosphate adenylyltransferase, EC 2.7.7.3
   ATP + H+ + Pantetheine 4'-phosphate => Dephospho-CoA + Diphosphate  (cytosol)
   Genes: SCN18_26_2_15_R1_F_scaffold_10_593873_594355__ or SCN18_26_2_15_R1_F_scaffold_49_207945_208436__

84. Dephospho-CoA kinase, EC 2.7.1.24
   ATP + Dephospho-CoA => ADP + Coenzyme A + H+  (cytosol)
   Genes: SCN18_26_2_15_R1_F_scaffold_190_100441_101076__

85. NAD diphosphatase, EC 3.6.1.22, 3.6.1.9
   H2O + Nicotinamide adenine dinucleotide => AMP + 2 H+ + NMN  (cytosol)
   Genes: SCN18_26_2_15_R1_F_scaffold_63_312485_314644__

86. Nicotinamide-nucleotide adenylyltransferase, EC 2.7.7.1, 2.7.7.18
   ATP + H+ + NMN => Nicotinamide adenine dinucleotide + Diphosphate  (cytosol)
   Genes: SCN18_26_2_15_R1_F_scaffold_367_29998_30963__ or SCN18_26_2_15_R1_F_scaffold_85_100008_100694__

87. NMN nucleosidase, EC 3.2.2.14
   H2O + NMN => H+ + Nicotinamide + Alpha-D-Ribose 5-phosphate  (cytosol)
   Genes: SCN18_26_2_15_R1_F_scaffold_104_129229_130197__

88. PDBL_4
   Dihydroxyacetone phosphate + L-Glutamine + Alpha-D-Ribose 5-phosphate => L-Glutamate + 3 H2O + H+ + Phosphate + Pyridoxal 5'-phosphate  (cytosol)
   Genes: SCN18_26_2_15_R1_F_scaffold_63_232971_233651__ and SCN18_26_2_15_R1_F_scaffold_63_233676_234632__

89. NAD kinase, EC 2.7.1.23
   ATP + Nicotinamide adenine dinucleotide => ADP + H+ + Nicotinamide adenine dinucleotide phosphate  (cytosol)
   Genes: SCN18_26_2_15_R1_F_scaffold_54_107803_108639__

90. Nicotinic acid mononucleotide pyrophosphorylase, EC 6.3.4.21
   ATP + H2O + Nicotinate + 5-Phospho-alpha-D-ribose 1-diphosphate => ADP + Nicotinate D-ribonucleotide + Phosphate + Diphosphate  (cytosol)
   Genes: SCN18_26_2_15_R1_F_scaffold_194_1967_3541__ or SCN18_26_2_15_R1_F_scaffold_374_45698_47254__

91. PDBL_3
   Dihydroxyacetone phosphate + L-Glutamine + D-Ribulose 5-phosphate => L-Glutamate + 3 H2O + H+ + Phosphate + Pyridoxal 5'-phosphate  (cytosol)
   Genes: SCN18_26_2_15_R1_F_scaffold_63_232971_233651__ and SCN18_26_2_15_R1_F_scaffold_63_233676_234632__

92. Riboflavin kinase, EC 2.7.1.26
   ATP + Riboflavin C17H20N4O6 => ADP + FMN C17H19N4O9P + H+  (cytosol)
   Genes: SCN18_26_2_15_R1_F_scaffold_115_75102_76061__

93. FMN adenylyltransferase, EC 2.7.7.2
   ATP + FMN C17H19N4O9P + H+ => Flavin adenine dinucleotide oxidized + Diphosphate  (cytosol)
   Genes: SCN18_26_2_15_R1_F_scaffold_115_75102_76061__

94. FMN reductase, EC 1.5.1.-, 1.5.1.38, 1.5.1.39
   FMN C17H19N4O9P + H+ + Nicotinamide adenine dinucleotide phosphate - reduced => Reduced FMN + Nicotinamide adenine dinucleotide phosphate  (cytosol)
   Genes: SCN18_26_2_15_R1_F_scaffold_10_178383_181877__ or SCN18_26_2_15_R1_F_scaffold_77_214225_217722__

95. Ribosylnicotinamide kinase, EC 2.7.1.22
   ATP + N Ribosylnicotinamide => ADP + H+ + NMN  (cytosol)
   Genes: SCN18_26_2_15_R1_F_scaffold_367_29998_30963__

96. O-succinylbenzoate-CoA synthase, EC 4.2.1.113
   2-Succinyl-6-hydroxy-2,4-cyclohexadiene-1-carboxylate => H2O + O-Succinylbenzoate  (cytosol)

97. O-succinylbenzoate-CoA ligase, EC 6.2.1.26
   ATP + Coenzyme A + O-Succinylbenzoate => AMP + Diphosphate + O-Succinylbenzoyl-CoA  (cytosol)
   Genes: SCN18_26_2_15_R1_F_scaffold_290_43689_44795__ or SCN18_26_2_15_R1_F_scaffold_85_118517_120028__

98. 1,4-dihydroxy-2-napthoyl-CoA synthase
   H+ + O-Succinylbenzoyl-CoA => 1,4-dihydroxy-2-napthoyl-CoA + H2O  (cytosol)
   Genes: SCN18_26_2_15_R1_F_scaffold_290_44899_45720__

99. 1,4-dihydroxy-2-napthoyl-CoA thioesterase
   1,4-dihydroxy-2-napthoyl-CoA + H2O => Coenzyme A + 1,4-Dihydroxy-2-naphthoate + H+  (cytosol)

100. Naphthoate synthase, EC 4.1.3.36
   O-Succinylbenzoyl-CoA => Coenzyme A + 1,4-Dihydroxy-2-naphthoate  (cytosol)
   Genes: SCN18_26_2_15_R1_F_scaffold_105_81914_82690__ or SCN18_26_2_15_R1_F_scaffold_290_44899_45720__

101. Thiamine kinase, EC 2.7.1.89
   ATP + Thiamin => ADP + H+ + Thiamin monophosphate  (cytosol)
   Genes: SCN18_26_2_15_R1_F_scaffold_10_136410_137108__